Inositol phosphate metabolism in Streptococcus mutans ST1
Subsystem of AGORA2 Streptococcus mutans ST1, a genome-scale metabolic model of Streptococcus mutans ST1, version 2.01. It holds 7 reactions and 7 genes.

1. ATP:1D-Myo-Inositol-1, 3, 4, 6-Tetrakisphosphate 5-Phosphotransferase, EC 2.7.1.140
   ATP + myo-inositol 1,3,4,6-tetrakisphosphate(8-) => ADP + proton + myo-inositol 1,3,4,5,6-pentakisphosphate(10-)  (cytosol)
   Genes: WP_002278302.1 or SMU83_RS02915 or SMU83_RS08365

2. myo-Inositol-hexakisphosphate 6-phosphohydrolase
   Water + myo-inositol hexakisphosphate(12-) <=> myo-inositol 1,3,4,5,6-pentakisphosphate(10-) + hydrogenphosphate  (cytosol)
   Genes: SMU83_RS04980

3. Myo-inositol-1-phosphate isomerase, EC 5.5.1.4
   1D-myo-inositol 1-phosphate(2-) <=> D-Glucose 6-phosphate  (cytosol)
   Genes: SMU83_RS01360

4. Myo-Inositol 1-Phosphatase, EC 3.1.3.25
   Water + 1D-myo-inositol 1-phosphate(2-) => myo-inositol + hydrogenphosphate  (cytosol)
   Genes: SMU83_RS03920

5. Myo-Inositol 3-Phosphatase, EC 3.1.3.25
   Water + 1D-myo-inositol 3-phosphate(2-) => myo-inositol + hydrogenphosphate  (cytosol)
   Genes: SMU83_RS03920

6. Myo-Inositol 4-Phosphatase, EC 3.1.3.25
   Water + 1D-myo-inositol 4-phosphate(2-) => myo-inositol + hydrogenphosphate  (cytosol)
   Genes: SMU83_RS03920

7. ATP:1-phosphatidyl-1D-myo-inositol-4-phosphate 5-phosphotransferase
   ATP + 1-phosphatidyl-1D-myo-inositol 4-phosphate(3-) <=> ADP + proton + phosphatidylinositol 4,5-bisphosphate  (cytosol)
   Genes: I6L88_RS05300

Genes: WP_002278302.1, SMU83_RS02915, SMU83_RS08365, SMU83_RS01360, SMU83_RS03920, SMU83_RS04980, I6L88_RS05300